One subsystem of bin_067 (David-Lee86/min-com-choc), a genome-scale metabolic model of an organism or community that the file does not name: 3 reactions and 4 genes.

reaction | equation | compartment | EC | gene rule | PMID
2-methyl-4-amino-5-hydroxymethylpyrimidine-diphosphate:2-(2-carboxy-4-methylthiazol-5-yl)ethyl phosphate 2-methyl-4-aminopyrimidine-5-methenyltransferase | 2-(2-carboxy-4-methylthiazol-5-yl)ethyl phosphate + 4-amino-2-methyl-5-(diphosphooxymethyl)pyrimidine + 2 H+ → thiamine phosphate + CO2 + diphosphate | cytosol | - | bin_067_contig8_233110_233670_- | -
acid phosphatase | thiamine phosphate + H2O → thiamine + phosphate | cytosol | - | bin_067_contig4_631116_631670_- | -
ATP:thiamin pyrophosphotransferase | thiamine + ATP → H+ + thiamine diphosphate + AMP | cytosol | - | (bin_067_contig4_629910_630326_-) or (bin_067_contig4_629680_629886_-) | -

Subsystem: thiamine diphosphate biosynthesis III (Staphylococcus)